A KEGG organism pathway
Organism: Thalassospira sp. B30-1 (Prokaryotes > Bacteria > Alphaproteobacteria > Thalassospira)
Derived from the reference map by orthology, which does not show that the pathway is active here.
Only part of this genome's gene assignments is listed here.

## Reactions
2-Phospho-D-glycerate <=> Phosphoenolpyruvate. 2-Phospho-D-glycerate <=> Phosphoenolpyruvate + H2O (R00658, EC 4.2.1.11). Catalysed by enolase 1/2/3: eno (IT971_10960).
Oxaloacetate => (S)-Malate. (S)-Malate + NAD+ <=> Oxaloacetate + NADH + H+ (R00342, EC 1.1.1.37). Catalysed by malate dehydrogenase: mdh (IT971_01050).
(2R)-3-Sulfolactate => 3-Sulfopyruvate. (2R)-3-Sulfolactate + NAD+ <=> 3-Sulfopyruvate + NADH + H+ (R07136, EC 1.1.1.37). Catalysed by malate dehydrogenase: mdh.
Glycerone phosphate <=> D-Fructose 1,6-bisphosphate. D-Fructose 1,6-bisphosphate <=> Glycerone phosphate + D-Glyceraldehyde 3-phosphate (R01068, EC 4.1.2.13). Catalysed by fructose-bisphosphate aldolase, class II: fbaA (IT971_10050).
D-Fructose 1,6-bisphosphate => D-Fructose 6-phosphate. D-Fructose 1,6-bisphosphate + H2O <=> D-Fructose 6-phosphate + Orthophosphate (R00762, EC 3.1.3.11). Catalysed by fructose-1,6-bisphosphatase II / sedoheptulose-1,7-bisphosphatase: glpX (IT971_07795).
O-Phospho-L-serine => L-Serine. O-Phospho-L-serine + H2O <=> L-Serine + Orthophosphate (R00582, EC 3.1.3.3). Catalysed by phosphoserine phosphatase: serB (IT971_16050).
Formate => CO2. Formate + NAD+ <=> H+ + CO2 + NADH (R00519, EC 1.17.1.9). Catalysed by formate dehydrogenase major subunit: fdhF (IT971_14140); formate dehydrogenase iron-sulfur subunit: IT971_14145.
Formaldehyde => Formate. Formaldehyde + NAD+ + H2O <=> Formate + NADH + H+ (R00604, EC 1.2.1.46). Catalysed by glutathione-independent formaldehyde dehydrogenase: fdhA (IT971_13650).
S-(Hydroxymethyl)glutathione => S-Formylglutathione. S-(Hydroxymethyl)glutathione + NAD+ <=> S-Formylglutathione + NADH + H+ (R06983, EC 1.1.1.284). Catalysed by S-(hydroxymethyl)glutathione dehydrogenase / alcohol dehydrogenase: IT971_19400.
S-Formylglutathione => Formate. S-Formylglutathione + H2O <=> Formate + Glutathione (R00527, EC 3.1.2.12). Catalysed by S-formylglutathione hydrolase: fghA (IT971_19405).

Name of this pathway: Methane metabolism - Thalassospira sp. B30-1
KEGG pathway thad00680
Class: Metabolism > Energy metabolism

Methane is metabolized principally by methanotrophs and methanogens in the global carbon cycle. Methanotrophs consume methane as the only source of carbon, while methanogens produce methane as a metabolic byproduct. Methylotrophs, which are microorganisms that can obtain energy for growth by oxidizing one-carbon compounds, such as methanol and methane, are situated between methanotrophs and methanogens. Methanogens can obtain energy for growth by converting a limited number of substrates to methane under anaerobic conditions. Three types of methanogenic pathways are known: CO2 to methane, methanol to methane, and acetate to methane. Methanogens use 2-mercaptoethanesulfonate (CoM; coenzyme M) as the terminal methyl carrier in methanogenesis and have four enzymes for CoM biosynthesis. Coenzyme B-Coenzyme M heterodisulfide reductase (Hdr), requiring for the final reaction steps of methanogenic pathway, is divided into two types: cytoplasmic HdrABC in most methanogens and membrane-bound HdrED in Methanosarcina species. In methanotrophs and methyltrophs methane is oxidized to form formaldehyde, which is at the diverging point for further oxidation to CO2 for energy source and assimilation for biosynthesis. There are three pathways that convert formaldehyde to C2 or C3 compounds: serine pathway, ribulose monophosphate pathway, and xylulose monophosphate pathway. The first two pathways are found in prokaryotes and the third is found in yeast. As a special case of methylotrophs, various amines can be used as carbon sources in trimethylamine metabolism.
